A KEGG organism pathway
Organism: Yersinia pseudotuberculosis EP2/+ (Prokaryotes > Bacteria > Enterobacteria > Yersinia)
Projected from a reference pathway through KEGG orthologs, so not all of it need apply to this organism.

Genes
BZ20_261: hypothetical protein [K02406]
BZ20_2794: hypothetical protein [K02406]
eprI (BZ20_1795): type III secretion apparatus needle protein [K03221]
eprI (BZ20_4202): type III secretion apparatus needle protein [K03221]
BZ20_1965: putative fimbrial protein [K07345]
BZ20_198: fimbrial family protein [K07345]
BZ20_3539: fimbrial family protein [K07345]
BZ20_3542: fimbrial family protein [K07345]
BZ20_3833: fimbrial family protein [K07345]
BZ20_3836: fimbrial family protein [K07345]

This pathway is Shigellosis - Yersinia pseudotuberculosis EP2/+.
KEGG pathway ypr05131
Class: Human Diseases > Infectious disease: bacterial

Shigellosis, or bacillary dysentery, is an intestinal infection caused by Shigella, a genus of enterobacteria. Shigella are potential food-borne pathogens that are capable of colonizing the intestinal epithelium by exploiting epithelial-cell functions and circumventing the host innate immune response. During basolateral entry into the host-cell cytoplasm, Shigella deliver a subset of effectors into the host cells through the type III secretion system. The effectors induce membrane ruffling through the stimulation of the Rac1-WAVE-Arp2/3 pathway, enabling bacterial entry into the epithelial cells. During multiplication within the cells, Shigella secrete another subset of effectors. VirG induces actin polymerization at one pole of the bacteria, allowing the bacteria to spread intracellularly and to infect adjacent cells. OspF, OspG and IpaH(9.8) downregulate the production of proinflammatory cytokines such as IL-8, helping bacteria circumvent the innate immune response.
